C_beijerinckii_791 (DriesClose/Validation-PaRMMoSaHN): benzoyl-CoA biosynthesis
Organism: an organism or community that the file does not name
60 reactions and 8 genes.

1. Succinyl-CoA:acetyl-CoA C-acyltransferase, EC 2.3.1.9, 2.3.1.16
   CoA + 3-Oxoadipyl-CoA -> Acetyl-CoA + Succinyl-CoA  (cytosol)
   Genes: HFBJIN_02335 or HFBJIN_18645
   KEGG R00829; MetaNetX MNXR94967

2. acetyl-CoA:propanoyl-CoA 2-C-acetyltransferase, EC 2.3.1.9, 2.3.1.16
   Acetyl-CoA + Propionyl-CoA <-> CoA + 2-Methylacetoacetyl-CoA  (cytosol)
   Genes: HFBJIN_02335 or HFBJIN_18645
   KEGG R00927; MetaNetX MNXR95195

3. butanoyl-CoA:acetyl-CoA C-butanoyltransferase, EC 2.3.1.9, 2.3.1.16
   Acetyl-CoA + Butyryl-CoA <-> CoA + 3-Oxohexanoyl-CoA  (cytosol)
   Genes: HFBJIN_02335 or HFBJIN_18645
   KEGG R01177; MetaNetX MNXR95196

4. (S)-Hydroxyhexanoyl-CoA:NAD+ oxidoreductase, EC 1.1.1.35
   NAD + (S)-Hydroxyhexanoyl-CoA <-> H+ + NADH + 3-Oxohexanoyl-CoA  (cytosol)
   Genes: HFBJIN_01740 or HFBJIN_05825 or HFBJIN_19555
   KEGG R04748; MetaNetX MNXR100543

5. Octanoyl-CoA:acetyl-CoA C-acyltransferase, EC 2.3.1.9, 2.3.1.16
   Acetyl-CoA + Octanoyl-CoA <-> CoA + 3-Oxodecanoyl-CoA  (cytosol)
   Genes: HFBJIN_02335 or HFBJIN_18645
   KEGG R03778; MetaNetX MNXR95198

6. (S)-Hydroxydecanoyl-CoA:NAD+ oxidoreductase, EC 1.1.1.35
   NAD + (S)-Hydroxydecanoyl-CoA <-> H+ + NADH + 3-Oxodecanoyl-CoA  (cytosol)
   Genes: HFBJIN_01740 or HFBJIN_05825 or HFBJIN_19555
   KEGG R04743; MetaNetX MNXR100545

7. myristoyl-CoA:acetylCoA C-myristoyltransferase, EC 2.3.1.9, 2.3.1.16
   Acetyl-CoA + Myristoyl-CoA <-> CoA + 3-Oxopalmitoyl-CoA  (cytosol)
   Genes: HFBJIN_02335 or HFBJIN_18645
   KEGG R03991; MetaNetX MNXR95203

8. (S)-3-Hydroxyhexadecanoyl-CoA:NAD+ oxidoreductase, EC 1.1.1.35
   NAD + (S)-3-Hydroxyhexadecanoyl-CoA <-> H+ + NADH + 3-Oxopalmitoyl-CoA  (cytosol)
   Genes: HFBJIN_01740 or HFBJIN_05825 or HFBJIN_19555
   KEGG R04737; MetaNetX MNXR100548

9. Decanoyl-CoA:acetyl-CoA C-acyltransferase, EC 2.3.1.9, 2.3.1.16
   Acetyl-CoA + Decanoyl-CoA <-> CoA + 3-Oxododecanoyl-CoA  (cytosol)
   Genes: HFBJIN_02335 or HFBJIN_18645
   KEGG R04742; MetaNetX MNXR95200

10. (S)-3-Hydroxydodecanoyl-CoA:NAD+ oxidoreductase, EC 1.1.1.35
   NAD + (S)-3-Hydroxydodecanoyl-CoA <-> H+ + NADH + 3-Oxododecanoyl-CoA  (cytosol)
   Genes: HFBJIN_01740 or HFBJIN_05825 or HFBJIN_19555
   KEGG R04741; MetaNetX MNXR100546

11. Hexanoyl-CoA:acetyl-CoA C-acyltransferase, EC 2.3.1.9, 2.3.1.16
   Acetyl-CoA + Hexanoyl-CoA <-> CoA + 3-Oxooctanoyl-CoA  (cytosol)
   Genes: HFBJIN_02335 or HFBJIN_18645
   KEGG R04747; MetaNetX MNXR109092

12. (S)-Hydroxyoctanoyl-CoA:NAD+ oxidoreductase, EC 1.1.1.35
   NAD + (S)-Hydroxyoctanoyl-CoA <-> H+ + NADH + 3-Oxooctanoyl-CoA  (cytosol)
   Genes: HFBJIN_01740 or HFBJIN_05825 or HFBJIN_19555
   KEGG R04745; MetaNetX MNXR100544

13. rxn03796, EC 2.3.1.9, 2.3.1.16
   CoA + Benzoyl acetyl-CoA <-> H+ + Acetyl-CoA + Benzoyl-CoA  (cytosol)
   Genes: HFBJIN_02335 or HFBJIN_18645
   KEGG R05506; MetaNetX MNXR109642

14. Acyl-CoA:acetyl-CoA C-acyltransferase, EC 2.3.1.9, 2.3.1.16
   Acetyl-CoA + Acyl-CoA <-> CoA + 3-Oxoacyl-CoA  (cytosol)
   Genes: HFBJIN_02335 or HFBJIN_18645
   KEGG R00391; MetaNetX MNXR100928

15. (3S)-3-Hydroxyacyl-CoA:NAD+ oxidoreductase, EC 1.1.1.35
   NAD + (S)-3-Hydroxyacyl-CoA <-> H+ + NADH + 3-Oxoacyl-CoA  (cytosol)
   Genes: HFBJIN_01740 or HFBJIN_05825 or HFBJIN_19555
   KEGG R01778; MetaNetX MNXR100551

16. Lauroyl-CoA:acetyl-CoA C-acyltransferase, EC 2.3.1.9, 2.3.1.16
   Acetyl-CoA + Lauroyl-CoA <-> CoA + 3-Oxotetradecanoyl-CoA  (cytosol)
   Genes: HFBJIN_02335 or HFBJIN_18645
   KEGG R03858; MetaNetX MNXR95201

17. (S)-3-Hydroxytetradecanoyl-CoA:NAD+ oxidoreductase, EC 1.1.1.35
   H+ + NADH + 3-Oxotetradecanoyl-CoA -> NAD + (S)-3-Hydroxytetradecanoyl-CoA  (cytosol)
   Genes: HFBJIN_01740 or HFBJIN_05825 or HFBJIN_19555
   KEGG R04739; MetaNetX MNXR100547

18. (S)-3-Hydroxytetradecanoyl-CoA hydro-lyase, EC 4.2.1.74
   (S)-3-Hydroxytetradecanoyl-CoA <-> H2O + (2E)-Tetradecenoyl-CoA  (cytosol)
   Genes: HFBJIN_01720 or HFBJIN_10555 or HFBJIN_23100
   KEGG R04740; MetaNetX MNXR97891

19. rxn07681, EC 2.3.1.9, 2.3.1.16
   Acetyl-CoA + OPC6-CoA <-> CoA + 3-Oxo-OPC8-CoA  (cytosol)
   Genes: HFBJIN_02335 or HFBJIN_18645
   KEGG R07891; MetaNetX MNXR111474

20. rxn07680, EC 1.1.1.35
   NAD + 3-Hydroxy-OPC8-CoA <-> H+ + NADH + 3-Oxo-OPC8-CoA  (cytosol)
   Genes: HFBJIN_01740 or HFBJIN_05825 or HFBJIN_19555
   KEGG R07890; MetaNetX MNXR111473

21. rxn07685, EC 2.3.1.9, 2.3.1.16
   Acetyl-CoA + OPC4-CoA <-> CoA + 3-Oxo-OPC6-CoA  (cytosol)
   Genes: HFBJIN_02335 or HFBJIN_18645
   KEGG R07895; MetaNetX MNXR111478

22. rxn07684, EC 1.1.1.35
   NAD + 3-Hydroxy-OPC6-CoA <-> H+ + NADH + 3-Oxo-OPC6-CoA  (cytosol)
   Genes: HFBJIN_01740 or HFBJIN_05825 or HFBJIN_19555
   KEGG R07894; MetaNetX MNXR111477

23. rxn07689, EC 2.3.1.9, 2.3.1.16
   Acetyl-CoA + (+)-7-Isojasmonic acid CoA <-> CoA + 3-Oxo-OPC4-CoA  (cytosol)
   Genes: HFBJIN_02335 or HFBJIN_18645
   KEGG R07899; MetaNetX MNXR111482

24. rxn07688, EC 1.1.1.35
   NAD + 3-Hydroxy-OPC4-CoA <-> H+ + NADH + 3-Oxo-OPC4-CoA  (cytosol)
   Genes: HFBJIN_01740 or HFBJIN_05825 or HFBJIN_19555
   KEGG R07898; MetaNetX MNXR111481

25. rxn07727, EC 2.3.1.9, 2.3.1.16
   Acetyl-CoA + (4Z,7Z,10Z,13Z,16Z,19Z)-Docosahexaenoyl-CoA <-> CoA + (6Z,9Z,12Z,15Z,18Z,21Z)-3-Oxotetracosahexa-6,9,12,15,18,21-enoyl-CoA  (cytosol)
   Genes: HFBJIN_02335 or HFBJIN_18645
   KEGG R07937; MetaNetX MNXR111520

26. rxn07743, EC 2.3.1.9, 2.3.1.16
   Acetyl-CoA + (4Z,7Z,10Z,13Z,16Z)-Docosapentaenoyl-CoA <-> CoA + (6Z,9Z,12Z,15Z,18Z)-3-Oxotetracosapenta-6,9,12,15,18-enoyl-CoA  (cytosol)
   Genes: HFBJIN_02335 or HFBJIN_18645
   KEGG R07953; MetaNetX MNXR111536

27. 7-methyl-3-oxo-6-octenoyl-CoA:acetyl-CoA C-acyltransferase, EC 2.3.1.9, 2.3.1.16
   CoA + 7-Methyl-3-oxo-6-octenoyl-CoA <-> Acetyl-CoA + 5-Methylhex-4-enoyl-CoA  (cytosol)
   Genes: HFBJIN_02335 or HFBJIN_18645
   KEGG R08091; MetaNetX MNXR111670

28. 3-methylcrotonyl-CoA:acetyl-CoA C-acyltransferase, EC 2.3.1.9, 2.3.1.16
   CoA + 5-Methyl-3-oxo-4-hexenoyl-CoA <-> H+ + Acetyl-CoA + Dimethylacryloyl-CoA  (cytosol)
   Genes: HFBJIN_02335 or HFBJIN_18645
   KEGG R08095; MetaNetX MNXR111674

29. 3-Hydroxyisopentyl-CoA hydro-lyase, EC 4.2.1.17
   3-Hydroxyisovaleryl-CoA <-> H2O + H+ + Dimethylacryloyl-CoA  (cytosol)
   Genes: HFBJIN_01720 or HFBJIN_10555 or HFBJIN_23100
   KEGG R04137; MetaNetX MNXR97882

30. (S)-3-Hydroxybutanoyl-CoA:NAD+ oxidoreductase, EC 1.1.1.35
   NAD + (S)-3-Hydroxybutyryl-CoA <-> H+ + NADH + Acetoacetyl-CoA  (cytosol)
   Genes: HFBJIN_01740 or HFBJIN_19555
   KEGG R01975; MetaNetX MNXR100541

31. 3-Hydroxypropionyl-CoA hydro-lyase, EC 4.2.1.116
   3-Hydroxypropanoyl-CoA <-> H2O + Acrylyl-CoA  (cytosol)
   Genes: HFBJIN_01720 or HFBJIN_10555 or HFBJIN_23100
   KEGG R03045; MetaNetX MNXR100691

32. (S)-3-Hydroxydodecanoyl-CoA hydro-lyase, EC 4.2.1.74
   (S)-3-Hydroxydodecanoyl-CoA <-> H2O + (2E)-Dodecenoyl-CoA  (cytosol)
   Genes: HFBJIN_01720 or HFBJIN_10555 or HFBJIN_23100
   KEGG R04170; MetaNetX MNXR97890

33. (2S,3S)-3-Hydroxy-2-methylbutanoyl-CoA hydro-liase, EC 4.2.1.17
   2-methyl-3-hydroxy-butyryl-CoA <-> H2O + Tiglyl-CoA  (cytosol)
   Genes: HFBJIN_01720 or HFBJIN_10555 or HFBJIN_23100
   KEGG R04204; MetaNetX MNXR97894

34. Enoyl-CoA-hydratase-1, EC 4.2.1.17
   H2O + H+ + Tiglyl-CoA <-> 3-Hydroxy-2-methyl-butyryl-CoA  (cytosol)
   Genes: HFBJIN_01720 or HFBJIN_10555 or HFBJIN_23100

35. (S)-3-Hydroxyisobutyryl-CoA hydro-lyase, EC 4.2.1.17
   H2O + Methacrylyl-CoA <-> (S)-3-Hydroxyisobutyryl-CoA  (cytosol)
   Genes: HFBJIN_01720 or HFBJIN_10555 or HFBJIN_23100
   MetaNetX MNXR97885

36. (S)-3-Hydroxyhexadecanoyl-CoA hydro-lyase, EC 4.2.1.74
   (S)-3-Hydroxyhexadecanoyl-CoA <-> H2O + (2E)-Hexadecenoyl-CoA  (cytosol)
   Genes: HFBJIN_01720 or HFBJIN_10555 or HFBJIN_23100
   KEGG R04738; MetaNetX MNXR97892

37. (S)-Hydroxydecanoyl-CoA hydro-lyase, EC 4.2.1.74
   (S)-Hydroxydecanoyl-CoA <-> H2O + (2E)-Decenoyl-CoA  (cytosol)
   Genes: HFBJIN_01720 or HFBJIN_10555 or HFBJIN_23100
   KEGG R04744; MetaNetX MNXR97889

38. (S)-Hydroxyoctanoyl-CoA hydro-lyase, EC 4.2.1.74
   (S)-Hydroxyoctanoyl-CoA <-> H2O + (2E)-Octenoyl-CoA  (cytosol)
   Genes: HFBJIN_01720 or HFBJIN_10555 or HFBJIN_23100
   KEGG R04746; MetaNetX MNXR97888

39. (S)-Hydroxyhexanoyl-CoA hydro-lyase, EC 4.2.1.74
   (S)-Hydroxyhexanoyl-CoA <-> H2O + (2E)-Hexenoyl-CoA  (cytosol)
   Genes: HFBJIN_01720 or HFBJIN_10555 or HFBJIN_23100
   KEGG R04749; MetaNetX MNXR97886

40. 3alpha,7alpha,24-trihydroxy-5beta-cholestanoyl-CoA:NAD+ oxidoreductase, EC 1.1.1.35
   NAD + 3alpha,7alpha,24-Trihydroxy-5beta-cholestanoyl-CoA <-> H+ + NADH + 3alpha,7alpha-Dihydroxy-5beta-24-oxocholestanoyl-CoA  (cytosol)
   Genes: HFBJIN_01740 or HFBJIN_19555
   KEGG R04810; MetaNetX MNXR109134

41. acetyl-CoA C-acyltransferase, putative / 3-ketoacyl-CoA thiolase, putative, EC 2.3.1.9, 2.3.1.16
   CoA + 3alpha,7alpha-Dihydroxy-5beta-24-oxocholestanoyl-CoA -> Propionyl-CoA + Chenodeoxyglycocholoyl-CoA  (cytosol)
   Genes: HFBJIN_02335 or HFBJIN_18645

42. 3alpha,7alpha,12alpha,24-tetrahydroxy-5beta-cholestanoyl-CoA:NAD+ oxidoreductase, EC 1.1.1.35
   NAD + 3alpha,7alpha,12alpha,24-Tetrahydroxy-5beta-cholestanoyl-CoA <-> H+ + NADH + 3alpha,7alpha,12alpha-Trihydroxy-5beta-24-oxocholestanoyl-CoA  (cytosol)
   Genes: HFBJIN_01740 or HFBJIN_19555
   KEGG R04812; MetaNetX MNXR109136

43. 3alpha,7alpha,12alpha,24-tetrahydroxy-5beta-cholestanoyl-CoA:NAD+ oxidoreductase, EC 1.1.1.35
   NAD + (24R,25R)-3alpha,7alpha,12alpha,24-Tetrahydroxy-5beta-cholestan-26- oyl-CoA <-> H+ + NADH + 3alpha,7alpha,12alpha-Trihydroxy-5beta-24-oxocholestanoyl-CoA  (cytosol)
   Genes: HFBJIN_01740 or HFBJIN_19555

44. (3S)-3-Hydroxyacyl-CoA:NAD+ oxidoreductase, EC 1.1.1.35
   NAD + (Hydroxymethylphenyl)succinyl-CoA <-> H+ + NADH + Benzoylsuccinyl-CoA  (cytosol)
   Genes: HFBJIN_01740 or HFBJIN_19555
   KEGG R05575; MetaNetX MNXR109693

45. cis-2-Methyl-5-isopropylhexa-2,5-dienoyl-CoA hydro-lyase, EC 4.2.1.17
   H2O + cis-2-Methyl-5-isopropylhexa-2,5-dienoyl-CoA <-> 3-Hydroxy-2,6-dimethyl-5-methylene-heptanoyl-CoA  (cytosol)
   Genes: HFBJIN_01720 or HFBJIN_10555 or HFBJIN_23100
   KEGG R06411; MetaNetX MNXR110228

46. trans-2-Methyl-5-isopropylhexa-2,5-dienoyl-CoA hydro-lyase, EC 4.2.1.17
   H2O + trans-2-Methyl-5-isopropylhexa-2,5-dienoyl-CoA <-> 3-Hydroxy-2,6-dimethyl-5-methylene-heptanoyl-CoA  (cytosol)
   Genes: HFBJIN_01720 or HFBJIN_10555 or HFBJIN_23100
   KEGG R06412; MetaNetX MNXR110229

47. (S)-3-hydroxyacyl-CoA:NAD+ oxidoreductase, EC 1.1.1.35
   H+ + NADH + 3-Oxoadipyl-CoA -> NAD + (3S)-3-Hydroxyadipyl-CoA  (cytosol)
   Genes: HFBJIN_01740 or HFBJIN_19555
   KEGG R06941; MetaNetX MNXR100555

48. (3S)-3-hydroxyacyl-CoA hydro-lyase, EC 4.2.1.17
   H2O + 5-Carboxy-2-pentenoyl-CoA <-> H+ + (3S)-3-Hydroxyadipyl-CoA  (cytosol)
   Genes: HFBJIN_01720 or HFBJIN_10555 or HFBJIN_23100
   MetaNetX MNXR110666

49. (3S)-3-Hydroxyacyl-CoA hydro-lyase, EC 4.2.1.74
   (S)-3-Hydroxyacyl-CoA <-> H2O + trans-2-Enoyl-CoA  (cytosol)
   Genes: HFBJIN_01720 or HFBJIN_10555 or HFBJIN_23100
   KEGG R02685; MetaNetX MNXR107667

50. (3R)-3-Hydroxyacyl-CoA hydro-lyase, EC 4.2.1.17
   (R)-3-Hydroxyacyl-CoA <-> H2O + cis-2,3-Dehydroacyl-CoA  (cytosol)
   Genes: HFBJIN_01720 or HFBJIN_10555 or HFBJIN_23100
   KEGG R03224; MetaNetX MNXR108030

51. rxn07679, EC 4.2.1.74
   3-Hydroxy-OPC8-CoA <-> H2O + trans-2-Enoyl-OPC8-CoA  (cytosol)
   Genes: HFBJIN_01720 or HFBJIN_10555 or HFBJIN_23100
   KEGG R07889; MetaNetX MNXR111472

52. rxn07683, EC 4.2.1.74
   3-Hydroxy-OPC6-CoA <-> H2O + trans-2-Enoyl-OPC6-CoA  (cytosol)
   Genes: HFBJIN_01720 or HFBJIN_10555 or HFBJIN_23100
   KEGG R07893; MetaNetX MNXR111476

53. rxn07687, EC 4.2.1.74
   3-Hydroxy-OPC4-CoA <-> H2O + trans-2-Enoyl-OPC4-CoA  (cytosol)
   Genes: HFBJIN_01720 or HFBJIN_10555 or HFBJIN_23100
   KEGG R07897; MetaNetX MNXR111480

54. 3-hydroxy-5-methylhex-4-enoyl-CoA hydro-lyase, EC 4.2.1.17
   H2O + (2E)-5-Methylhexa-2,4-dienoyl-CoA <-> 3-Hydroxy-5-methylhex-4-enoyl-CoA  (cytosol)
   Genes: HFBJIN_01720 or HFBJIN_10555 or HFBJIN_23100
   KEGG R08093; MetaNetX MNXR111672

55. 3-hydroxy-5-methylhex-4-enoyl-CoA:NAD+ oxidoreductase, EC 1.1.1.35
   NAD + 3-Hydroxy-5-methylhex-4-enoyl-CoA <-> H+ + NADH + 5-Methyl-3-oxo-4-hexenoyl-CoA  (cytosol)
   Genes: HFBJIN_01740 or HFBJIN_19555
   KEGG R08094; MetaNetX MNXR111673

56. 3-hydroxyacyl-CoA dehydratase (3-hydroxyoctadecanoyl-CoA), EC 4.2.1.17
   (S)-3-Hydroxyoctadecanoyl-CoA <-> H2O + (2E)-Octadecenoyl-CoA  (cytosol)
   Genes: HFBJIN_01720 or HFBJIN_10555 or HFBJIN_23100

57. 3-hydroxyacyl-CoA dehydrogenase (3-oxooctadecanoyl-CoA), EC 1.1.1.35
   NAD + (S)-3-Hydroxyoctadecanoyl-CoA -> H+ + NADH + 3-Oxostearoyl-CoA  (cytosol)
   Genes: HFBJIN_01740 or HFBJIN_19555

58. 3-ketoacyl-CoA thiolase, EC 2.3.1.9, 2.3.1.16
   CoA + 3-Oxostearoyl-CoA -> H+ + Acetyl-CoA + Palmitoyl-CoA  (cytosol)
   Genes: HFBJIN_02335 or HFBJIN_18645

59. Enoyl-CoA hydratase, EC 4.2.1.17
   H2O + H+ + Methacrylyl-CoA <-> 3-Hydroxyisobutyryl-CoA  (cytosol)
   Genes: HFBJIN_01720 or HFBJIN_10555 or HFBJIN_23100

60. 3-Hydroxy-2-methylpropanoate:NAD+ oxidoreductase, EC 1.1.1.35
   NAD + (2R)-3-hydroxy-2-methylpropanoate <-> H+ + NADH + (2S)-2-methyl-3-oxopropanoate  (cytosol)
   Genes: HFBJIN_01740 or HFBJIN_19555